AGORA2 Enterococcus faecium U0317: Citric acid cycle
Organism: Enterococcus faecium U0317
8 reactions and 12 genes.

reaction | equation | compartment | EC | gene rule | PMID
CITL: Citrate Lyase | Citrate → Acetate + Oxaloacetate | cytosol | 4.1.3.6 | EFMU0317_RS10660 or EFMU0317_RS10665 or EFMU0317_RS10655 | -
MDH: Malate Dehydrogenase | L-malate + NAD+ ⇌ H+ + NADH + Oxaloacetate | cytosol | 1.1.1.299, 1.1.1.37 | 547468.4.1025_38.peg or 547468.4.2597_38.peg | -
OAACLi: ITP oxaloacetate carboxy lyase adding ITP phosphoenolpyruvate forming, irreversible | ITP(3-) + Oxaloacetate → CO2 + IDP(3-) + Phosphoenolpyruvate | cytosol | - | coaC or EFMU0317_RS11700 | -
PPCK: phosphoenolpyruvate carboxykinase | ATP + Oxaloacetate → ADP + CO2 + Phosphoenolpyruvate | cytosol | 4.1.1.49 | 547468.4.2473_20.peg | -
ME1: malic enzyme (NAD) | L-malate + NAD+ → CO2 + NADH + Pyruvate | cytosol | 1.1.1.38 | EFMU0317_RS08055 or E6A31_RS09425 | -
FRD2: fumarate reductase | Fumarate + Menaquinol 8 → Menaquinone 8 + Succinate | cytosol | 1.3.99.1 | 547468.4.2621_22.peg | -
SUCD1: succinate dehydrogenase | FAD + Succinate ⇌ FADH2 + Fumarate | cytosol | 1.3.5.2 | EFMU0317_RS17090 | -
FRD3: fumarate reductase | 2-Demethylmenaquinol 8 + Fumarate → 2-Demethylmenaquinone 8 + Succinate | cytosol | 1.3.99.1 | 547468.4.2621_22.peg | -

Genes: EFMU0317_RS10660, EFMU0317_RS10665, EFMU0317_RS10655, 547468.4.2621_22.peg, 547468.4.1025_38.peg, 547468.4.2597_38.peg, EFMU0317_RS08055, E6A31_RS09425, coaC, EFMU0317_RS11700, 547468.4.2473_20.peg, EFMU0317_RS17090